Pyruvate metabolism - Bacillus velezensis JS25R
KEGG pathway bmp00620
Organism: Bacillus velezensis JS25R (Prokaryotes > Bacteria > Bacilli > Bacillus)
Projected from a reference pathway through KEGG orthologs, so not all of it need apply to this organism.
Class: Metabolism > Carbohydrate metabolism

[Pyruvate oxidation, pyruvate => acetyl-CoA (module M00307, complete in this genome)]
(1) Pyruvate + Thiamin diphosphate => 2-(alpha-Hydroxyethyl)thiamine diphosphate. Pyruvate + Thiamin diphosphate <=> 2-(alpha-Hydroxyethyl)thiamine diphosphate + CO2 (R00014, EC 1.2.4.1). Catalysed by pyruvate dehydrogenase E1 component subunit alpha: pdhA (NG74_01500); pyruvate dehydrogenase E1 component subunit beta: pdhB (NG74_01501).
(2) 2-(alpha-Hydroxyethyl)thiamine diphosphate + Enzyme N6-(lipoyl)lysine <=> [Dihydrolipoyllysine-residue acetyltransferase] S-acetyldihydrolipoyllysine + Thiamin diphosphate (R03270, EC 1.2.4.1). Catalysed by pyruvate dehydrogenase E1 component subunit alpha: pdhA; pyruvate dehydrogenase E1 component subunit beta: pdhB.
(3) [Dihydrolipoyllysine-residue acetyltransferase] S-acetyldihydrolipoyllysine <=> Acetyl-CoA + Enzyme N6-(dihydrolipoyl)lysine. Acetyl-CoA + Enzyme N6-(dihydrolipoyl)lysine <=> CoA + [Dihydrolipoyllysine-residue acetyltransferase] S-acetyldihydrolipoyllysine (R02569, EC 2.3.1.12). Catalysed by pyruvate dehydrogenase E2 component (dihydrolipoyllysine-residue acetyltransferase): pdhC_1 (NG74_00829), pdhC_2 (NG74_01502).
Alternative to steps 1-3: Pyruvate => Acetyl-CoA. Pyruvate + CoA + NAD+ <=> Acetyl-CoA + CO2 + NADH + H+ (R00209, EC 1.2.1.104). Catalysed by pyruvate dehydrogenase E1 component subunit alpha: pdhA; pyruvate dehydrogenase E1 component subunit beta: pdhB; dihydrolipoyl dehydrogenase: pdhD_1 (NG74_00830), pdhD_2 (NG74_01503), lpd (NG74_02339); pyruvate dehydrogenase E2 component (dihydrolipoyllysine-residue acetyltransferase): pdhC_1, pdhC_2.
(4) Enzyme N6-(dihydrolipoyl)lysine <=> Enzyme N6-(lipoyl)lysine. Enzyme N6-(dihydrolipoyl)lysine + NAD+ <=> Enzyme N6-(lipoyl)lysine + NADH + H+ (R07618, EC 1.8.1.4). Catalysed by dihydrolipoyl dehydrogenase: pdhD_1, pdhD_2, lpd.

[Phosphate acetyltransferase-acetate kinase pathway, acetyl-CoA => acetate (module M00579, complete in this genome)]
(1) Acetyl-CoA <=> Acetyl phosphate. Acetyl-CoA + Orthophosphate <=> CoA + Acetyl phosphate (R00230, EC 2.3.1.8). Catalysed by phosphate acetyltransferase: pta_2 (NG74_03660).
(2) Acetyl phosphate <=> Acetate. ATP + Acetate <=> ADP + Acetyl phosphate (R00315, EC 2.7.2.1). Catalysed by acetate kinase: ackA (NG74_02787).

[Further reactions]
Oxaloacetate <=> (S)-Malate. (S)-Malate + NAD+ <=> Oxaloacetate + NADH + H+ (R00342, EC 1.1.1.37). Catalysed by malate dehydrogenase: mdh (NG74_02758).
Phosphoenolpyruvate => Pyruvate. ATP + Pyruvate <=> ADP + Phosphoenolpyruvate (R00200, EC 2.7.1.40). Catalysed by pyruvate kinase: pyk (NG74_02769).
Pyruvate => Acetyl phosphate. Pyruvate + Orthophosphate + Oxygen <=> Acetyl phosphate + Hydrogen peroxide + CO2 (R00207, EC 1.2.3.3). Catalysed by pyruvate oxidase: ydaP (NG74_00436).
Acetyl phosphate => Acetate. Acetyl phosphate + H2O <=> Acetate + Orthophosphate (R00317, EC 3.6.1.7). Catalysed by acylphosphatase: acyP (NG74_00777).
Acetate <=> Acetyl adenylate. ATP + Acetate <=> Diphosphate + Acetyl adenylate (R00316, EC 6.2.1.1). Catalysed by acetyl-CoA synthetase: acsA_1 (NG74_02796), acsA_2 (NG74_02823).
Acetyl adenylate <=> Acetyl-CoA. Acetyl adenylate + CoA <=> AMP + Acetyl-CoA (R00236, EC 6.2.1.1). Catalysed by acetyl-CoA synthetase: acsA_1, acsA_2.
Acetyl-CoA => Acetoacetyl-CoA. 2 Acetyl-CoA <=> CoA + Acetoacetyl-CoA (R00238, EC 2.3.1.9). Catalysed by acetyl-CoA C-acetyltransferase: yhfS (NG74_01061), mmgA (NG74_02350).
(S)-Malate <=> Pyruvate. (S)-Malate + NAD+ <=> Pyruvate + CO2 + NADH + H+ (R00214, EC 1.1.1.38). Catalysed by malate dehydrogenase (oxaloacetate-decarboxylating): NG74_02270, NG74_02773, maeA_1 (NG74_02842), maeA_2 (NG74_03597).
Pyruvate => Oxaloacetate. ATP + Pyruvate + HCO3- <=> ADP + Orthophosphate + Oxaloacetate (R00344, EC 6.4.1.1). Catalysed by pyruvate carboxylase: cfiB_1 (NG74_01528).
Acetyl-CoA => Malonyl-CoA. ATP + Acetyl-CoA + HCO3- <=> ADP + Orthophosphate + Malonyl-CoA (R00742, EC 6.4.1.2). Catalysed by acetyl-CoA carboxylase, biotin carboxylase subunit: cfiB_2 (NG74_01913), accC (NG74_02373); acetyl-CoA carboxylase carboxyl transferase subunit alpha: accA (NG74_02771); acetyl-CoA carboxylase carboxyl transferase subunit beta: accD (NG74_02772); acetyl-CoA carboxylase biotin carboxyl carrier protein: yngHB (NG74_01912), accB (NG74_02374).
Acetyl-CoA => alpha-Isopropylmalate. alpha-Isopropylmalate + CoA <=> Acetyl-CoA + 3-Methyl-2-oxobutanoic acid + H2O (R01213, EC 2.3.3.13). Catalysed by 2-isopropylmalate synthase: leuA (NG74_02664).
Oxaloacetate <=> Phosphoenolpyruvate. ATP + Oxaloacetate <=> ADP + Phosphoenolpyruvate + CO2 (R00341, EC 4.1.1.49). Catalysed by phosphoenolpyruvate carboxykinase (ATP): pckA (NG74_02897).
Phosphoenolpyruvate => Pyruvate. Nucleoside triphosphate + Pyruvate <=> NDP + Phosphoenolpyruvate (R02320, EC 2.7.1.40). Catalysed by pyruvate kinase: pyk.
(S)-Malate <=> Fumarate. (S)-Malate <=> Fumarate + H2O (R01082, EC 4.2.1.2). Catalysed by fumarate hydratase, class II: fumC (NG74_03165).
(S)-Lactate <=> Pyruvate. (S)-Lactate + NAD+ <=> Pyruvate + NADH + H+ (R00703, EC 1.1.1.27). Catalysed by L-lactate dehydrogenase: ldh_1 (NG74_00309).
Ethanol <=> Acetaldehyde. Ethanol + NADP+ <=> Acetaldehyde + NADPH + H+ (R00746, EC 1.1.1.2). Catalysed by alcohol dehydrogenase (NADP+): adhA (NG74_00549).
Acetaldehyde <=> Acetate. Acetaldehyde + NAD+ + H2O <=> Acetate + NADH + H+ (R00710, EC 1.2.1.3). Catalysed by aldehyde dehydrogenase (NAD+): feaB (NG74_01984), alkH_1 (NG74_02807), alkH_2 (NG74_03863).
Ethanol <=> Acetaldehyde. Ethanol + NAD+ <=> Acetaldehyde + NADH + H+ (R00754, EC 1.1.1.1). Catalysed by S-(hydroxymethyl)glutathione dehydrogenase / alcohol dehydrogenase: fdhA (NG74_00338), fdm (NG74_00561); alcohol dehydrogenase, propanol-preferring: adh_1 (NG74_01817).
(R)-S-Lactoylglutathione => (R)-Lactate. (R)-S-Lactoylglutathione + H2O <=> Glutathione + (R)-Lactate (R01736, EC 3.1.2.6). Catalysed by hydroxyacylglutathione hydrolase: NG74_02419.
Methylglyoxal <=> (S)-Lactaldehyde. (S)-Lactaldehyde + NADP+ <=> Methylglyoxal + NADPH + H+ (R02260, EC 1.1.1.283). Catalysed by methylglyoxal/glyoxal reductase: ytbE (NG74_02751), yvgN (NG74_03226).
(R)-S-Lactoylglutathione <=> Methylglyoxal. (R)-S-Lactoylglutathione <=> Glutathione + Methylglyoxal (R02530, EC 4.4.1.5). Catalysed by lactoylglutathione lyase: gloA (NG74_03735), NG74_03969.

[Other genes on the map]
ghrB (NG74_03359): Glyoxylate/hydroxypyruvate reductase [K00090; EC 1.1.1.79, 1.1.1.81, 1.1.1.215]

[Modules complete in this genome]
Phosphate acetyltransferase-acetate kinase pathway, acetyl-CoA => acetate (M00579)
Pyruvate oxidation, pyruvate => acetyl-CoA (M00307)
